Organism: Saccharomyces cerevisiae S288C
Source: YMDB

Proteins:
Probable 1-acyl-sn-glycerol-3-phosphate acyltransferase (SLC1, YDL052C, P33333); Glycerol-3-phosphate O-acyltransferase 1 (GPT1, YBL011W, P32784); Glycerol-3-phosphate O-acyltransferase 2 (GPT2, YKR067W, P36148); Lysophospholipid acyltransferase (ALE1, YOR175C, Q08548); CDP-diacylglycerol--glycerol-3-phosphate 3-phosphatidyltransferase (PGS1, YCL004W, P25578); Phosphatidate cytidylyltransferase (CDS1, YBR029C, P38221); Cardiolipin synthase (CRD1, YDL142C, Q07560); Lipase 5 (TGL5, YOR081C, Q12043); Lipase 4 (TGL4, YKR089C, P36165); Phosphatidylglycerophosphatase GEP4, mitochondrial (GEP4, YHR100C, P38812); Taz1p (N1NWI7); Cld1p (N1P9W4); Mitochondrial distribution and morphology protein 35 (MDM35, YKL053C-A, O60200); Mitochondrial distribution and morphology protein 10 (MDM10, YAL010C, P18409); Maintenance of mitochondrial morphology protein 1 (MMM1, YLL006W, P41800); Mitochondrial distribution and morphology protein 34 (MDM34, YGL219C, P53083); Phosphatidate cytidylyltransferase, mitochondrial (TAM41, YGR046W, P53230); Protein UPS1, mitochondrial (UPS1, YLR193C, Q05776); Lysophosphatidic acid:oleoyl-CoA acyltransferase 1 (LOA1, YPR139C, Q06508); Mitochondrial distribution and morphology protein 12 (MDM12, YOL009C, Q92328)

Metabolites:
Coenzyme A; Glycerol 3-phosphate; Pyrophosphate; LPA(16:0/0:0); Cytidine triphosphate; Palmityl-CoA; Dihydroxyacetone phosphate; Cytidine monophosphate; NADPH; NADP; hexadec-2-enoyl-CoA; palmitoyl-CoA; hydron; water; phosphate; PA(16:0/16:1(9Z)); CL(10:0/18:0/18:1(9Z)/18:1(11Z)); 1-MLCL(0:0/10:0/18:0/18:1(9Z)); 2-MLCL(10:0/18:0/18:1(9Z)/0:0); CDP-DG(10:0/18:0); CDP-DG(18:1(9Z)/18:1(11Z)); PA(10:0/18:0); PGP(16:0/16:0); PG(16:0/16:0); Glycerone phosphate

Reactions of these enzymes among the pathway's metabolites:
1. PA(10:0/18:0) + Hydrogen Ion + Cytidine triphosphate => Pyrophosphate + CDP-DG(10:0/18:0); enzyme: Phosphatidate cytidylyltransferase (CDS1), Phosphatidate cytidylyltransferase, mitochondrial (TAM41)
2. CDP-DG(10:0/18:0) + Glycerol 3-phosphate => PGP(16:0/16:0) + Hydrogen Ion + Cytidine monophosphate; enzyme: CDP-diacylglycerol--glycerol-3-phosphate 3-phosphatidyltransferase (PGS1)
3. PGP(16:0/16:0) + water => phosphate + PG(16:0/16:0); enzyme: Phosphatidylglycerophosphatase GEP4, mitochondrial (GEP4)
4. PG(16:0/16:0) + CDP-DG(18:1(9Z)/18:1(11Z)) => Cytidine monophosphate + Hydrogen Ion + CL(10:0/18:0/18:1(9Z)/18:1(11Z)); enzyme: Cardiolipin synthase (CRD1)
5. CL(10:0/18:0/18:1(9Z)/18:1(11Z)) => 1-MLCL(0:0/10:0/18:0/18:1(9Z)); enzyme: Cld1p (N1P9W4)
6. 2-MLCL(10:0/18:0/18:1(9Z)/0:0) => CL(10:0/18:0/18:1(9Z)/18:1(11Z)); enzyme: Taz1p (N1NWI7)

Pathway: Cardiolipin Biosynthesis CL(10:0/18:0/18:1(9Z)/18:1(11Z)) (PW005644)